Cardiolipin Biosynthesis CL(12:0/i-14:0/21:0/i-21:0) (SMP0268047)

Organism: Mus musculus
Category: Metabolite Pathway / Metabolic

Summary
Cardiolipin (CL) is an important component of the inner mitochondrial membrane where it constitutes about 20% of the total lipid composition. It is essential for the optimal function of numerous enzymes that are involved in mitochondrial energy metabolism (Wikipedia). Cardiolipin biosynthesis occurs mainly in the mitochondria, but there also exists an alternative synthesis route for CDP-diacylglycerol that takes place in the endoplasmic reticulum. This second route may supplement this pathway. All membrane-localized enzymes are coloured dark green in the image. First, dihydroxyacetone phosphate (or glycerone phosphate) from glycolysis is used by the cytosolic enzyme glycerol-3-phosphate dehydrogenase [NAD(+)] to synthesize sn-glycerol 3-phosphate. Second, the mitochondrial outer membrane enzyme glycerol-3-phosphate acyltransferase esterifies an acyl-group to the sn-1 position of sn-glycerol 3-phosphate to form 1-acyl-sn-glycerol 3-phosphate (lysophosphatidic acid or LPA). Third, the enzyme 1-acyl-sn-glycerol-3-phosphate acyltransferase converts LPA into phosphatidic acid (PA or 1,2-diacyl-sn-glycerol 3-phosphate) by esterifying an acyl-group to the sn-2 position of the glycerol backbone. PA is then transferred to the inner mitochondrial membrane to continue cardiolipin synthesis. Fourth, magnesium-dependent phosphatidate cytidylyltransferase catalyzes the conversion of PA into CDP-diacylglycerol. Fifth, CDP-diacylglycerol--glycerol-3-phosphate 3-phosphatidyltransferase synthesizes phosphatidylglycerophosphate (PGP). Sixth, phosphatidylglycerophosphatase and protein-tyrosine phosphatase dephosphorylates PGP to form phosphatidylglycerol (PG). Last, cardiolipin synthase catalyzes the synthesis of cardiolipin by transferring a phosphatidyl group from a second CDP-diacylglycerol to PG. It requires a divalent metal cation cofactor.

References
PMID 3027100, PMID 3755721, PMID 3015943, PMID 1721057, PMID 16682971, PMID 16141072